Model Exported from COBRA Toolbox (emilpaulitz/PCM): Porphyrin metabolism
Organism: an organism or community that the file does not name
4 reactions and 5 genes.

1. uroporphyrinogen I carboxy-lyase, EC 4.1.1.37
   Uroporphyrinogen I -> 4 CO2, carbon dioxide + Coproporphyrinogen I  (chloroplast)
   Genes: T459_24733
   Note: Imported from aragem model, gpr from Uniprot

2. S-adenosyl-L-methionine:uroporphyrinogen-III C-methyltransferase, EC 2.1.1.107
   2 S-Adenosylmethionine + Uroporphyrinogen_III -> 2 Adenosylhomocysteine + Precorrin 2  (chloroplast)
   Genes: T459_02489
   Note: Imported from aragem model, gpr from Uniprot

3. coproporphyrinogen-III:S-adenosyl-L-methionine oxidoreductase(decarboxylating), EC 1.3.98.3
   2 S-Adenosylmethionine + Coproporphyrinogen_III -> 2 CO2, carbon dioxide + 2 L-Methionine + Protoporphyrinogen_IX + 2 5'-Deoxyadenosine  (chloroplast)
   Genes: Potri.015G090400 or Potri.012G092900
   Note: Evidence and GPR from Uniprot or BRENDA

4. (2E,6E)-farnesyl-diphosphate:protoheme IX farnesyltranstransferase, EC 2.5.1.141
   H2O, water + 2 H+, proton + [PR010301] trans_trans-Farnesyl_diphosphate + Heme -> Diphosphate, Pyrophosphate + Heme O  (chloroplast)
   Genes: Potri.002G216100
   Note: Evidence and GPR from Uniprot or BRENDA

Genes: T459_24733, T459_02489, Potri.015G090400, Potri.012G092900, Potri.002G216100